One subsystem of AGORA 1.03 Campylobacter lari RM2100, a genome-scale metabolic model of Campylobacter lari RM2100: 6 reactions and 5 genes.

- acetoacetate + ATP + CoA => Acetoacetyl-CoA + AMP + Diphosphate in the cytosol. Acetoacetyl Coenzyme A:Acetate Coa-Transferase (EC 6.2.1.16), encoded by g.726.peg.505 and unknown gene.
- CoA + 3-oxopropanoate + NADP+ <=> H+ + Malonyl-CoA + NADPH in the cytosol. 3-Oxopropanoate:NADP+ oxidoreductase (decarboxylating, CoA-acetylating), encoded by g.726.peg.1459.
- Malonyl-CoA + pyruvate <=> Acetyl-CoA + Oxaloacetate in the cytosol. Malonyl CoA pyruvate carboxytransferase, encoded by g.726.peg.450.
- (S)-methylmalonyl-CoA(5-) + pyruvate <=> Oxaloacetate + Propanoyl-CoA in the cytosol. S 2 Methyl 3 oxopropanoyl CoA pyruvate carboxyltransferase, encoded by g.726.peg.450.
- phosphate + Propanoyl-CoA => CoA + Propanoyl phosphate in the cytosol. Phosphate acetyltransferase (EC 2.3.1.222, 2.3.1.8), encoded by g.726.peg.1399.
- ADP + Propanoyl phosphate <=> ATP + propionate in the cytosol. Propionate kinase (EC 2.7.2.15), encoded by g.726.peg.1558.

Genes: g.726.peg.505, g.726.peg.450, g.726.peg.1459, g.726.peg.1558, g.726.peg.1399

Subsystem: Propanoate metabolism